# Nucleotide metabolism - Natranaerofaba carboxydovora
KEGG pathway ncd01232
Organism: Natranaerofaba carboxydovora (Prokaryotes > Bacteria > Clostridia > Natranaerofaba)
The steps and any description are KEGG's general ones. This genome's genes are matched to them by orthology.
Class: Pathway map

Guanine ribonucleotide biosynthesis, IMP => GDP,GTP (module M00050, complete in this genome)
(1) IMP => Xanthosine 5'-phosphate. IMP + NAD+ + H2O <=> Xanthosine 5'-phosphate + NADH + H+ (R01130, EC 1.1.1.205). Catalysed by IMP dehydrogenase: guaB_3 (ACONDI_02853).
(2) Xanthosine 5'-phosphate => GMP. ATP + Xanthosine 5'-phosphate + Ammonia <=> AMP + Diphosphate + GMP (R01230, EC 6.3.5.2). Catalysed by GMP synthase (glutamine-hydrolysing): guaA (ACONDI_02142). Alternatively: ATP + Xanthosine 5'-phosphate + L-Glutamine + H2O <=> AMP + Diphosphate + GMP + L-Glutamate (R01231, EC 6.3.5.2). Catalysed by GMP synthase (glutamine-hydrolysing): guaA.
(3) GMP <=> GDP. ATP + GMP <=> ADP + GDP (R00332, EC 2.7.4.8). Catalysed by guanylate kinase: gmk (ACONDI_00845).
(4) GDP <=> GTP. ATP + GDP <=> ADP + GTP (R00330, EC 2.7.4.6). Catalysed by nucleoside-diphosphate kinase: ndk (ACONDI_01146).

Pyrimidine ribonucleotide biosynthesis, UMP => UDP/UTP,CDP/CTP (module M00052, complete in this genome)
(1) UMP <=> UDP. ATP + UMP <=> ADP + UDP (R00158, EC 2.7.4.22). Catalysed by uridylate kinase: pyrH (ACONDI_00949).
(2) UDP <=> UTP. ATP + UDP <=> ADP + UTP (R00156, EC 2.7.4.6). Catalysed by nucleoside-diphosphate kinase: ndk.
(3) UTP => CTP. ATP + UTP + Ammonia <=> ADP + Orthophosphate + CTP (R00571, EC 6.3.4.2). Catalysed by CTP synthase: pyrG (ACONDI_02751). Alternatively: ATP + UTP + L-Glutamine + H2O <=> ADP + Orthophosphate + CTP + L-Glutamate (R00573, EC 6.3.4.2). Catalysed by CTP synthase: pyrG.
(4) CTP <=> CDP. ATP + CDP <=> ADP + CTP (R00570, EC 2.7.4.6). Catalysed by nucleoside-diphosphate kinase: ndk.

Adenine ribonucleotide biosynthesis, IMP => ADP,ATP (module M00049, complete in this genome)
(1) IMP => N6-(1,2-Dicarboxyethyl)-AMP. GTP + IMP + L-Aspartate <=> GDP + Orthophosphate + N6-(1,2-Dicarboxyethyl)-AMP (R01135, EC 6.3.4.4). Catalysed by adenylosuccinate synthase: purA (ACONDI_02775).
(2) N6-(1,2-Dicarboxyethyl)-AMP => AMP. N6-(1,2-Dicarboxyethyl)-AMP <=> Fumarate + AMP (R01083, EC 4.3.2.2). Catalysed by adenylosuccinate lyase: purB (ACONDI_02138).
(3) AMP <=> ADP. ATP + AMP <=> 2 ADP (R00127, EC 2.7.4.3). Catalysed by adenylate kinase: adk (ACONDI_03042).
(4) ADP <=> ATP. ATP + NDP <=> ADP + Nucleoside triphosphate (R00331, EC 2.7.4.6). Catalysed by nucleoside-diphosphate kinase: ndk.

Deoxyribonucleotide biosynthesis, ADP/GDP/CDP/UDP => dATP/dGTP/dCTP/dUTP (module M00053, partly present)
(1) ADP => dADP. dADP + Thioredoxin disulfide + H2O <=> Thioredoxin + ADP (R02017, EC 1.17.4.1). Catalysed by ribonucleoside-diphosphate reductase alpha chain: nrdZ (ACONDI_02978).
(2) dADP <=> dATP. ATP + dADP <=> ADP + dATP (R01137, EC 2.7.4.6). Catalysed by nucleoside-diphosphate kinase: ndk.
(3) New starting compound: GDP => dGDP. dGDP + Thioredoxin disulfide + H2O <=> GDP + Thioredoxin (R02019, EC 1.17.4.1). Catalysed by ribonucleoside-diphosphate reductase alpha chain: nrdZ.
(4) dGDP <=> dGTP. ATP + dGDP <=> ADP + dGTP (R01857, EC 2.7.4.6). Catalysed by nucleoside-diphosphate kinase: ndk.
(5) New starting compound: CDP => dCDP. dCDP + Thioredoxin disulfide + H2O <=> Thioredoxin + CDP (R02024, EC 1.17.4.1). Catalysed by ribonucleoside-diphosphate reductase alpha chain: nrdZ.
(6) dCDP <=> dCTP. ATP + dCDP <=> ADP + dCTP (R02326, EC 2.7.4.6). Catalysed by nucleoside-diphosphate kinase: ndk.
(7) New starting compound: UDP <=> dUDP. dUDP + Thioredoxin disulfide + H2O <=> Thioredoxin + UDP (R02018, EC 1.17.4.1). Catalysed by ribonucleoside-diphosphate reductase alpha chain: nrdZ.
(8) dUDP <=> dUTP. ATP + dUDP <=> ADP + dUTP (R02331, EC 2.7.4.6). Catalysed by nucleoside-diphosphate kinase: ndk.

Pyrimidine deoxyribonucleotide biosynthesis, UDP => dTTP (module M00938, partly present)
(1) UDP <=> dUDP. Reaction R02018 (nrdZ), as in step 7 of module M00053.
(2) dUDP <=> dUTP. Reaction R02331 (ndk), as in step 8 of module M00053.
(3) dUTP => dUMP. dUTP + H2O <=> dUMP + Diphosphate (R02100, EC 3.6.1.23). Catalysed by dUTP diphosphatase: dut (ACONDI_00974).
(4) dUMP => dTMP. 5,10-Methylenetetrahydrofolate + dUMP + NADPH + H+ <=> Tetrahydrofolate + dTMP + NADP+ (R06613, EC 2.1.1.148). Catalysed by thymidylate synthase (FAD): thyX (ACONDI_02997).
(5) dTMP => dTDP. ATP + dTMP <=> ADP + dTDP (R02094, EC 2.7.4.9). Catalysed by dTMP kinase: tmk (ACONDI_02857).
(6) dTDP <=> dTTP. ATP + dTDP <=> ADP + dTTP (R02093, EC 2.7.4.6). Catalysed by nucleoside-diphosphate kinase: ndk.

Adenine ribonucleotide degradation, AMP => Urate (module M00958, partly present)
(1) AMP => IMP. Reaction R00181. No gene is listed for this step.
(2) IMP => Inosine. IMP + H2O <=> Inosine + Orthophosphate (R01126, EC 3.1.3.5). Catalysed by 5'/3'-nucleotidase: surE (ACONDI_01134).
(3) From the substrate of step 1: AMP => Adenosine. AMP + H2O <=> Adenosine + Orthophosphate (R00183, EC 3.1.3.5). Catalysed by 5'/3'-nucleotidase: surE.
(4) Adenosine => Inosine. Adenosine + H2O <=> Inosine + Ammonia (R01560, EC 3.5.4.4). Catalysed by purine-nucleoside/S-methyl-5'-thioadenosine phosphorylase / adenosine deaminase: yfiH (ACONDI_00821).
(5) Inosine <=> Hypoxanthine. Inosine + Orthophosphate <=> Hypoxanthine + alpha-D-Ribose 1-phosphate (R01863, EC 2.4.2.1). Catalysed by purine-nucleoside phosphorylase: punA (ACONDI_01494); purine-nucleoside/S-methyl-5'-thioadenosine phosphorylase / adenosine deaminase: yfiH.
(6) Hypoxanthine => Xanthine. Reaction R01768 or R01769. No gene is listed for this step.
(7) Xanthine => Urate. Reaction R02103 or R02107. No gene is listed for this step.

Guanine ribonucleotide degradation, GMP => Urate (module M00959, partly present)
(1) GMP => Guanosine. GMP + H2O <=> Guanosine + Orthophosphate (R01227, EC 3.1.3.5). Catalysed by 5'/3'-nucleotidase: surE.
(2) Guanosine <=> Guanine. Guanosine + Orthophosphate <=> Guanine + alpha-D-Ribose 1-phosphate (R02147, EC 2.4.2.1). Catalysed by purine-nucleoside phosphorylase: punA; purine-nucleoside/S-methyl-5'-thioadenosine phosphorylase / adenosine deaminase: yfiH.
(3) Guanine => Xanthine. Reaction R01676. No gene is listed for this step.
(4) Xanthine => Urate. Reaction R02103 or R02107. No gene is listed for this step.

Further reactions
- Adenine => Hypoxanthine. Adenine + H2O <=> Hypoxanthine + Ammonia (R01244, EC 3.5.4.2). Catalysed by adenine deaminase: adeC (ACONDI_01175).
- Hypoxanthine => IMP. IMP + Diphosphate <=> Hypoxanthine + 5-Phospho-alpha-D-ribose 1-diphosphate (R01132, EC 2.4.2.8). Catalysed by hypoxanthine phosphoribosyltransferase: hpt (ACONDI_02907).
- dGTP => Deoxyguanosine. dGTP + H2O <=> Deoxyguanosine + Triphosphate (R01856, EC 3.1.5.1). Catalysed by dGTPase: dgt (ACONDI_00646).
- dGMP => Deoxyguanosine. dGMP + H2O <=> Deoxyguanosine + Orthophosphate (R01968, EC 3.1.3.5). Catalysed by 5'/3'-nucleotidase: surE.
- Deoxyguanosine <=> Guanine. Deoxyguanosine + Orthophosphate <=> Guanine + 2-Deoxy-D-ribose 1-phosphate (R01969, EC 2.4.2.1). Catalysed by purine-nucleoside phosphorylase: punA.
- Guanine => GMP. GMP + Diphosphate <=> Guanine + 5-Phospho-alpha-D-ribose 1-diphosphate (R01229, EC 2.4.2.8). Catalysed by hypoxanthine phosphoribosyltransferase: hpt.
- dGMP <=> dGDP. ATP + dGMP <=> ADP + dGDP (R02090, EC 2.7.4.8). Catalysed by guanylate kinase: gmk.
- Uracil => UMP. UMP + Diphosphate <=> Uracil + 5-Phospho-alpha-D-ribose 1-diphosphate (R00966, EC 2.4.2.9). Catalysed by pyrimidine operon attenuation protein / uracil phosphoribosyltransferase: pyrR (ACONDI_02930).
- UMP => Uridine. UMP + H2O <=> Uridine + Orthophosphate (R00963, EC 3.1.3.5). Catalysed by 5'/3'-nucleotidase: surE.
- Uridine <=> Uracil. Uridine + Orthophosphate <=> Uracil + alpha-D-Ribose 1-phosphate (R01876, EC 2.4.2.2). Catalysed by pyrimidine-nucleoside phosphorylase: pdp (ACONDI_01493).
- CMP => Cytidine. CMP + H2O <=> Cytidine + Orthophosphate (R00511, EC 3.1.3.5). Catalysed by 5'/3'-nucleotidase: surE.
- CMP <=> CDP. ATP + CMP <=> ADP + CDP (R00512, EC 2.7.4.25). Catalysed by CMP/dCMP kinase: ACONDI_00551, cmk (ACONDI_01464).
- Cytidine => Uridine. Cytidine + H2O <=> Uridine + Ammonia (R01878, EC 3.5.4.5). Catalysed by cytidine deaminase: cdd (ACONDI_00634).
- Cytidine <=> Cytosine. Cytidine + Orthophosphate <=> Cytosine + alpha-D-Ribose 1-phosphate (R02296, EC 2.4.2.2). Catalysed by pyrimidine-nucleoside phosphorylase: pdp.
- dCMP => dUMP. dCMP + H2O <=> dUMP + Ammonia (R01663, EC 3.5.4.12). Catalysed by dCMP deaminase: ACONDI_02728.
- dUMP => dUDP. ATP + dUMP <=> ADP + dUDP (R02098, EC 2.7.4.9). Catalysed by dTMP kinase: tmk.
- dUMP => Deoxyuridine. dUMP + H2O <=> Deoxyuridine + Orthophosphate (R02102, EC 3.1.3.5). Catalysed by 5'/3'-nucleotidase: surE.
- dCMP => Deoxycytidine. dCMP + H2O <=> Deoxycytidine + Orthophosphate (R01664, EC 3.1.3.5). Catalysed by 5'/3'-nucleotidase: surE.
- dCMP <=> dCDP. ATP + dCMP <=> ADP + dCDP (R01665, EC 2.7.4.25). Catalysed by CMP/dCMP kinase: ACONDI_00551, cmk.
- Deoxycytidine => Deoxyuridine. Deoxycytidine + H2O <=> Deoxyuridine + Ammonia (R02485, EC 3.5.4.5). Catalysed by cytidine deaminase: cdd.
- dTMP => Thymidine. dTMP + H2O <=> Thymidine + Orthophosphate (R01569, EC 3.1.3.5). Catalysed by 5'/3'-nucleotidase: surE.
- Thymidine <=> Thymine. Thymidine + Orthophosphate <=> Thymine + 2-Deoxy-D-ribose 1-phosphate (R01570, EC 2.4.2.2). Catalysed by pyrimidine-nucleoside phosphorylase: pdp.
- dTTP => dTMP. dTTP + H2O <=> dTMP + Diphosphate (R11323, EC 3.6.1.-). Catalysed by nucleoside triphosphate pyrophosphatase: maf (ACONDI_00401).
- Adenosine <=> Adenine. Adenosine + Orthophosphate <=> Adenine + alpha-D-Ribose 1-phosphate (R01561, EC 2.4.2.1). Catalysed by purine-nucleoside phosphorylase: punA; purine-nucleoside/S-methyl-5'-thioadenosine phosphorylase / adenosine deaminase: yfiH.
- Xanthine => Xanthosine 5'-phosphate. Xanthosine 5'-phosphate + Diphosphate <=> Xanthine + 5-Phospho-alpha-D-ribose 1-diphosphate (R02142, EC 2.4.2.8). Catalysed by hypoxanthine phosphoribosyltransferase: hpt.
- Xanthosine 5'-phosphate => Xanthosine. Xanthosine 5'-phosphate + H2O <=> Xanthosine + Orthophosphate (R02719, EC 3.1.3.5). Catalysed by 5'/3'-nucleotidase: surE.
- Xanthosine <=> Xanthine. Xanthosine + Orthophosphate <=> Xanthine + alpha-D-Ribose 1-phosphate (R02297, EC 2.4.2.1). Catalysed by purine-nucleoside phosphorylase: punA.
- ATP => dATP. ATP + Formate <=> dATP + CO2 + H2O (R11634, EC 1.1.98.6). Catalysed by ribonucleoside-triphosphate reductase (formate): nrdD (ACONDI_02947).
- GTP => dGTP. GTP + Formate <=> dGTP + CO2 + H2O (R11633, EC 1.1.98.6). Catalysed by ribonucleoside-triphosphate reductase (formate): nrdD.
- UTP => UMP. UTP + H2O <=> UMP + Diphosphate (R00662, EC 3.6.1.-). Catalysed by nucleoside triphosphate pyrophosphatase: maf.
- UTP => dUTP. UTP + Formate <=> dUTP + CO2 + H2O (R11635, EC 1.1.98.6). Catalysed by ribonucleoside-triphosphate reductase (formate): nrdD.
- CTP => CMP. CTP + H2O <=> CMP + Diphosphate (R00515, EC 3.6.1.-). Catalysed by nucleoside triphosphate pyrophosphatase: maf.
- CTP => dCTP. CTP + Formate <=> dCTP + CO2 + H2O (R11636, EC 1.1.98.6). Catalysed by ribonucleoside-triphosphate reductase (formate): nrdD.
- XTP => Xanthosine 5'-phosphate. XTP + H2O <=> Xanthosine 5'-phosphate + Diphosphate (R02720, EC 3.6.1.66). Catalysed by XTP/dITP diphosphohydrolase: ACONDI_00358.
- dIDP <=> dITP. ATP + dIDP <=> ADP + dITP (R03530, EC 2.7.4.6). Catalysed by nucleoside-diphosphate kinase: ndk.
- dITP => 2'-Deoxyinosine 5'-phosphate. dITP + H2O <=> 2'-Deoxyinosine 5'-phosphate + Diphosphate (R03531, EC 3.6.1.66). Catalysed by XTP/dITP diphosphohydrolase: ACONDI_00358.
- 2'-Deoxyinosine 5'-phosphate => Deoxyinosine. 2'-Deoxyinosine 5'-phosphate + H2O <=> Deoxyinosine + Orthophosphate (R12958, EC 3.1.3.5). Catalysed by 5'/3'-nucleotidase: surE.
- Deoxyinosine <=> Hypoxanthine. Deoxyinosine + Orthophosphate <=> Hypoxanthine + 2-Deoxy-D-ribose 1-phosphate (R02748, EC 2.4.2.1). Catalysed by purine-nucleoside phosphorylase: punA.
- IDP <=> ITP. ATP + IDP <=> ADP + ITP (R00722, EC 2.7.4.6). Catalysed by nucleoside-diphosphate kinase: ndk.
- dAMP <=> dADP. ATP + dAMP <=> ADP + dADP (R01547, EC 2.7.4.3). Catalysed by adenylate kinase: adk.
- dAMP => Deoxyadenosine. dAMP + H2O <=> Deoxyadenosine + Orthophosphate (R02088, EC 3.1.3.5). Catalysed by 5'/3'-nucleotidase: surE.
- Deoxyadenosine <=> Adenine. Deoxyadenosine + Orthophosphate <=> Adenine + 2-Deoxy-D-ribose 1-phosphate (R02557, EC 2.4.2.1). Catalysed by purine-nucleoside phosphorylase: punA.

Modules complete in this genome
- Adenine ribonucleotide biosynthesis, IMP => ADP,ATP (M00049)
- Guanine ribonucleotide biosynthesis, IMP => GDP,GTP (M00050)
- Pyrimidine ribonucleotide biosynthesis, UMP => UDP/UTP,CDP/CTP (M00052)
